One subsystem of Shuttleworthia_0 (cgj-tang/MAMBO_MCMC_run), a genome-scale metabolic model of an organism or community that the file does not name: 32 reactions and 31 genes.
The model file names no subsystems; reactions are grouped by the subsystem or pathway that their identifiers have in BiGG, VMH, KEGG or MetaCyc, so a group may be only a fragment of its pathway.

reaction | equation | compartment | EC | gene rule | PMID
GTP:cytidine 5'-phosphotransferase | GTP + Cytidine <-> GDP + CMP | cytosol_0 | 2.7.1.-, 2.7.1.48 | kb|g.2652.peg.1389 | -
Cytidine aminohydrolase | H2O + H+ + Cytidine -> NH3 + Uridine | cytosol_0 | 3.5.4.5 | (kb|g.2652.peg.433) or (kb|g.2652.peg.435) | -
ITP:uridine 5'-phosphotransferase | ITP + Uridine <-> IDP + UMP | cytosol_0 | 2.7.1.48 | kb|g.2652.peg.1389 | -
ITP:cytidine 5'-phosphotransferase | ITP + Cytidine <-> CMP + IDP | cytosol_0 | 2.7.1.48 | (kb|g.2652.peg.1507) or (kb|g.2652.peg.129) or (kb|g.2652.peg.1885) | -
ATP:nucleoside-phosphate phosphotransferase | ATP + UMP <-> ADP + UDP | cytosol_0 | 2.7.4.14, 2.7.4.22, 2.7.4.4 | kb|g.2652.peg.317 | -
ATP:uridine 5'-phosphotransferase | ATP + Uridine <-> ADP + UMP | cytosol_0 | 2.7.1.48 | kb|g.2652.peg.1389 | -
GTP:uridine 5'-phosphotransferase | GTP + Uridine <-> GDP + UMP | cytosol_0 | 2.7.1.48 | kb|g.2652.peg.1389 | -
Uridine:orthophosphate ribosyltransferase | Phosphate + H+ + Uridine <-> Uracil + Ribose 1-phosphate | cytosol_0 | 2.4.2.2, 2.4.2.3 | kb|g.2652.peg.1323 | -
UMP:pyrophosphate phosphoribosyltransferase | Uracil + PRPP -> PPi + UMP | cytosol_0 | 2.4.2.9 | (kb|g.2652.peg.1570) and unknown gene | -
Uracil hydro-lyase (adding D-ribose 5-phosphate) | Uracil + ribose-5-phosphate -> H2O + Pseudouridine 5'-phosphate | cytosol_0 | 3.2.-.-, 4.2.1.70 | (((kb|g.2652.peg.441) or (kb|g.2652.peg.572)) and (kb|g.2652.peg.221)) or unknown genes and (kb|g.2652.peg.1561) and unknown gene and (kb|g.2652.peg.1104)) | -
deoxyuridine:orthophosphate 2-deoxy-D-ribosyltransferase | Phosphate + H+ + Deoxyuridine <-> Uracil + deoxyribose-1-phosphate | cytosol_0 | 2.4.2.1, 2.4.2.23, 2.4.2.3 | kb|g.2652.peg.1122 | -
ATP:CMP phosphotransferase | ATP + dCMP <-> ADP + dCDP | cytosol_0 | 2.7.4.14, 2.7.4.25 | (kb|g.2652.peg.1507) or (kb|g.2652.peg.129) or (kb|g.2652.peg.1885) | -
UTP:ammonia ligase(ADP-forming) | ATP + NH3 + UTP <-> ADP + Phosphate + CTP + 2 H+ | cytosol_0 | 6.3.4.2 | kb|g.2652.peg.536 | -
Ribonucleotide reductase: CTP | CTP + trdrd -> H2O + dCTP + trdox | cytosol_0 | 1.17.4.2 | kb|g.2652.peg.1854 | -
TRDR | NADPH + H+ + trdox <-> NADP + trdrd | cytosol_0 | 1.6.4.5, 1.8.1.9 | kb|g.2652.peg.164 | -
Ribonucleotide reductase: UTP | UTP + trdrd -> H2O + dUTP + trdox | cytosol_0 | 1.17.4.2 | kb|g.2652.peg.1854 | -
dUTP nucleotidohydrolase | H2O + dUTP -> PPi + dUMP | cytosol_0 | 3.6.1.19, 3.6.1.23 | kb|g.2652.peg.1644 | -
5,10-Methylenetetrahydrofolate:dUMP C-methyltransferase | 5-10-Methylenetetrahydrofolate + dUMP -> dTMP + Dihydrofolate | cytosol_0 | 2.1.1.45 | kb|g.2652.peg.144 | -
ATP:dTMP phosphotransferase | ATP + dTMP <-> ADP + dTDP | cytosol_0 | 2.7.4.12, 2.7.4.13, 2.7.4.9 | kb|g.2652.peg.1891 | -
ATP:dTMP phosphotransferase | ATP + dUMP <-> ADP + dUDP | cytosol_0 | 2.7.4.4, 2.7.4.9 | kb|g.2652.peg.317 | -
(S)-Dihydroorotate:oxygen oxidoreductase | O2 + S-Dihydroorotate -> H2O2 + Orotate | cytosol_0 | 1.3.3.1, 1.3.98.1 | (kb|g.2652.peg.884) and (kb|g.2652.peg.109) | -
Orotidine-5'-phosphate:pyrophosphate phosphoribosyltransferase | PRPP + Orotate -> PPi + Orotidylic acid | cytosol_0 | 2.4.2.10 | kb|g.2652.peg.10 | -
Orotidine-5'-phosphate carboxy-lyase | H+ + Orotidylic acid -> CO2 + UMP | cytosol_0 | 4.1.1.23 | kb|g.2652.peg.853 | -
ATP:CMP phosphotransferase | ATP + CMP <-> ADP + CDP | cytosol_0 | 2.7.4.14, 2.7.4.25 | (kb|g.2652.peg.1507) or (kb|g.2652.peg.129) or (kb|g.2652.peg.1885) | -
(S)-Dihydroorotate amidohydrolase | H2O + S-Dihydroorotate <-> H+ + N-Carbamoyl-L-aspartate | cytosol_0 | 3.5.2.3 | kb|g.2652.peg.1240 | -
Deoxycytidine aminohydrolase | H2O + H+ + Deoxycytidine -> NH3 + Deoxyuridine | cytosol_0 | 3.5.4.14, 3.5.4.5 | (kb|g.2652.peg.433) or (kb|g.2652.peg.435) | -
Carbon-dioxide:L-glutamine amido-ligase (ADP-forming, | H2O + 2 ATP + L-Glutamine + H2CO3 -> 2 ADP + Phosphate + L-Glutamate + H+ + Carbamoylphosphate | cytosol_0 | 6.3.5.5 | (kb|g.2652.peg.1058) and (kb|g.2652.peg.1393) | -
Carbamoyl-phosphate:L-aspartate carbamoyltransferase | L-Aspartate + Carbamoylphosphate -> Phosphate + 2 H+ + N-Carbamoyl-L-aspartate | cytosol_0 | 2.1.3.2 | (kb|g.2652.peg.1205) or (kb|g.2652.peg.1334) | -
dCMP aminohydrolase | H2O + H+ + dCMP -> NH3 + dUMP | cytosol_0 | 3.5.4.12 | kb|g.2652.peg.959 | -
UTP:cytidine 5'-phosphotransferase | UTP + Cytidine <-> UDP + CMP | cytosol_0 | 2.7.1.48 | kb|g.2652.peg.1389 | -
ATP:cytidine 5'-phosphotransferase | ATP + Cytidine <-> ADP + CMP | cytosol_0 | 2.7.1.-, 2.7.1.213, 2.7.1.48 | kb|g.2652.peg.1389 | -
UTP:ammonia ligase(ADP-forming) | H2O + ATP + L-Glutamine + UTP -> ADP + Phosphate + L-Glutamate + CTP + 2 H+ | cytosol_0 | 6.3.4.2 | kb|g.2652.peg.536 | -

Subsystem: Pyrimidine metabolism